ecModel_batch (SysBioChalmers/EnzymeConstrained_humanModels): Transport reactions (part 3 of 15)
Organism: Homo sapiens
3306 reactions and 361 genes.

471. (reversible) (HMR_6007_REV)
   2-hydroxybutyrate [extracellular] + pyruvate [cytosol] → 2-hydroxybutyrate [cytosol] + pyruvate [extracellular]
   Genes: SLC16A6 or SLC16A3 or SLC16A1 or SLC16A4 or SLC16A5

472. HMR_6010
   2-hydroxybutyrate [cytosol] + propanoate [extracellular] → 2-hydroxybutyrate [extracellular] + propanoate [cytosol]
   Genes: SLC16A6 or SLC16A3 or SLC16A1 or SLC16A4 or SLC16A5

473. (reversible) (HMR_6008_REV)
   2-hydroxybutyrate [extracellular] + acetate [cytosol] → 2-hydroxybutyrate [cytosol] + acetate [extracellular]
   Genes: SLC16A6 or SLC16A3 or SLC16A1 or SLC16A4 or SLC16A5

474. HMR_6011
   2-hydroxybutyrate [cytosol] + L-lactate [extracellular] → 2-hydroxybutyrate [extracellular] + L-lactate [cytosol]
   Genes: SLC16A6 or SLC16A3 or SLC16A1 or SLC16A4 or SLC16A5

475. (reversible) (HMR_6009_REV)
   2-hydroxybutyrate [extracellular] + formate [cytosol] → 2-hydroxybutyrate [cytosol] + formate [extracellular]
   Genes: SLC16A6 or SLC16A3 or SLC16A1 or SLC16A4 or SLC16A5

476. HMR_6012
   2-hydroxybutyrate [cytosol] + butyrate [extracellular] → 2-hydroxybutyrate [extracellular] + butyrate [cytosol]
   Genes: SLC16A6 or SLC16A3 or SLC16A1 or SLC16A4 or SLC16A5

477. (reversible) (HMR_6010_REV)
   2-hydroxybutyrate [extracellular] + propanoate [cytosol] → 2-hydroxybutyrate [cytosol] + propanoate [extracellular]
   Genes: SLC16A6 or SLC16A3 or SLC16A1 or SLC16A4 or SLC16A5

478. HMR_6013
   2-hydroxybutyrate [cytosol] + retinoate [extracellular] → 2-hydroxybutyrate [extracellular] + retinoate [cytosol]
   Genes: SLC16A6 or SLC16A3 or SLC16A1 or SLC16A4 or SLC16A5

479. (reversible) (HMR_6011_REV)
   2-hydroxybutyrate [extracellular] + L-lactate [cytosol] → 2-hydroxybutyrate [cytosol] + L-lactate [extracellular]
   Genes: SLC16A6 or SLC16A3 or SLC16A1 or SLC16A4 or SLC16A5

480. HMR_6030
   2-hydroxybutyrate [cytosol] + AKG [extracellular] → 2-hydroxybutyrate [extracellular] + AKG [cytosol]
   Genes: SLC16A6 or SLC16A3 or SLC16A1 or SLC16A4 or SLC16A5

481. (reversible) (HMR_6012_REV)
   2-hydroxybutyrate [extracellular] + butyrate [cytosol] → 2-hydroxybutyrate [cytosol] + butyrate [extracellular]
   Genes: SLC16A6 or SLC16A3 or SLC16A1 or SLC16A4 or SLC16A5

482. (reversible) (HMR_6054_REV)
   (R)-3-hydroxybutanoate [extracellular] + 2-hydroxybutyrate [cytosol] → (R)-3-hydroxybutanoate [cytosol] + 2-hydroxybutyrate [extracellular]
   Genes: SLC16A6 or SLC16A3 or SLC16A1 or SLC16A4 or SLC16A5

483. (reversible) (HMR_6013_REV)
   2-hydroxybutyrate [extracellular] + retinoate [cytosol] → 2-hydroxybutyrate [cytosol] + retinoate [extracellular]
   Genes: SLC16A6 or SLC16A3 or SLC16A1 or SLC16A4 or SLC16A5

484. HMR_6020
   pyruvate [cytosol] + retinoate [extracellular] → pyruvate [extracellular] + retinoate [cytosol]
   Genes: SLC16A6 or SLC16A3 or SLC16A1 or SLC16A4 or SLC16A5

485. HMR_4928
   H+ [extracellular] + pyruvate [extracellular] → H+ [cytosol] + pyruvate [cytosol]
   Genes: SLC16A6 or SLC16A3 or SLC16A1 or SLC16A4 or SLC16A5

486. HMR_4926
   H+ [cytosol] + pyruvate [cytosol] → H+ [mitochondria] + pyruvate [mitochondria]
   Genes: MPC1 or MPC2

487. HMR_4930
   H+ [cytosol] + pyruvate [cytosol] → H+ [peroxisome] + pyruvate [peroxisome]
   Genes: SLC16A6 or SLC16A3 or SLC16A1 or SLC16A4 or SLC16A5

488. (reversible) (HMR_4930_REV)
   H+ [peroxisome] + pyruvate [peroxisome] → H+ [cytosol] + pyruvate [cytosol]
   Genes: SLC16A6 or SLC16A3 or SLC16A1 or SLC16A4 or SLC16A5

489. (reversible) (HMR_6000_REV)
   acetoacetate [extracellular] + pyruvate [cytosol] → acetoacetate [cytosol] + pyruvate [extracellular]
   Genes: SLC16A6 or SLC16A3 or SLC16A1 or SLC16A4 or SLC16A5

490. HMR_6003
   acetoacetate [cytosol] + propanoate [extracellular] → acetoacetate [extracellular] + propanoate [cytosol]
   Genes: SLC16A6 or SLC16A3 or SLC16A1 or SLC16A4 or SLC16A5

491. HMR_6025
   acetoacetate [extracellular] + AKG [cytosol] → acetoacetate [cytosol] + AKG [extracellular]
   Genes: SLC16A6 or SLC16A3 or SLC16A1 or SLC16A4 or SLC16A5

492. HMR_6046
   acetoacetate [cytosol] + butyrate [extracellular] → acetoacetate [extracellular] + butyrate [cytosol]
   Genes: SLC16A6 or SLC16A3 or SLC16A1 or SLC16A4 or SLC16A5

493. (reversible) (HMR_6002_REV)
   acetoacetate [extracellular] + formate [cytosol] → acetoacetate [cytosol] + formate [extracellular]
   Genes: SLC16A6 or SLC16A3 or SLC16A1 or SLC16A4 or SLC16A5

494. HMR_4977
   acetoacetate [cytosol] + H+ [cytosol] → acetoacetate [mitochondria] + H+ [mitochondria]
   Genes: SLC16A1

495. (reversible) (HMR_6001_REV)
   acetate [extracellular] + acetoacetate [cytosol] → acetate [cytosol] + acetoacetate [extracellular]
   Genes: SLC16A6 or SLC16A3 or SLC16A1 or SLC16A4 or SLC16A5

496. HMR_6031
   acetate [cytosol] + formate [extracellular] → acetate [extracellular] + formate [cytosol]
   Genes: SLC16A6 or SLC16A3 or SLC16A1 or SLC16A4 or SLC16A5

497. HMR_6033
   acetate [extracellular] + L-lactate [cytosol] → acetate [cytosol] + L-lactate [extracellular]
   Genes: SLC16A6 or SLC16A3 or SLC16A1 or SLC16A4 or SLC16A5

498. HMR_6032
   acetate [cytosol] + propanoate [extracellular] → acetate [extracellular] + propanoate [cytosol]
   Genes: SLC16A6 or SLC16A3 or SLC16A1 or SLC16A4 or SLC16A5

499. (reversible) (HMR_6015_REV)
   acetate [extracellular] + pyruvate [cytosol] → acetate [cytosol] + pyruvate [extracellular]
   Genes: SLC16A6 or SLC16A3 or SLC16A1 or SLC16A4 or SLC16A5

500. HMR_6034
   acetate [cytosol] + butyrate [extracellular] → acetate [extracellular] + butyrate [cytosol]
   Genes: SLC16A6 or SLC16A3 or SLC16A1 or SLC16A4 or SLC16A5

501. (reversible) (HMR_6031_REV)
   acetate [extracellular] + formate [cytosol] → acetate [cytosol] + formate [extracellular]
   Genes: SLC16A6 or SLC16A3 or SLC16A1 or SLC16A4 or SLC16A5

502. HMR_6035
   acetate [cytosol] + retinoate [extracellular] → acetate [extracellular] + retinoate [cytosol]
   Genes: SLC16A6 or SLC16A3 or SLC16A1 or SLC16A4 or SLC16A5

503. (reversible) (HMR_6032_REV)
   acetate [extracellular] + propanoate [cytosol] → acetate [cytosol] + propanoate [extracellular]
   Genes: SLC16A6 or SLC16A3 or SLC16A1 or SLC16A4 or SLC16A5

504. HMR_5292
   acetate [cytosol] → acetate [mitochondria]
   Genes: SLC16A13

505. (reversible) (HMR_5292_REV)
   acetate [mitochondria] → acetate [cytosol]
   Genes: SLC16A13

506. HMR_8496
   acetate [cytosol] → acetate [Golgi apparatus]
   Genes: SLC16A13

507. (reversible) (HMR_8496_REV)
   acetate [Golgi apparatus] → acetate [cytosol]
   Genes: SLC16A13

508. (reversible) (HMR_6022_REV)
   acetate [cytosol] + AKG [extracellular] → acetate [extracellular] + AKG [cytosol]
   Genes: SLC16A6 or SLC16A3 or SLC16A1 or SLC16A4 or SLC16A5

509. (reversible) (HMR_6034_REV)
   acetate [extracellular] + butyrate [cytosol] → acetate [cytosol] + butyrate [extracellular]
   Genes: SLC16A6 or SLC16A3 or SLC16A1 or SLC16A4 or SLC16A5

510. (reversible) (HMR_6033_REV)
   acetate [cytosol] + L-lactate [extracellular] → acetate [extracellular] + L-lactate [cytosol]
   Genes: SLC16A6 or SLC16A3 or SLC16A1 or SLC16A4 or SLC16A5

511. (reversible) (HMR_6035_REV)
   acetate [extracellular] + retinoate [cytosol] → acetate [cytosol] + retinoate [extracellular]
   Genes: SLC16A6 or SLC16A3 or SLC16A1 or SLC16A4 or SLC16A5

512. HMR_6028
   AKG [cytosol] + retinoate [extracellular] → AKG [extracellular] + retinoate [cytosol]
   Genes: SLC16A6 or SLC16A3 or SLC16A1 or SLC16A4 or SLC16A5

513. HMR_5992
   AKG [extracellular] + 3 Na+ [extracellular] → AKG [cytosol] + 3 Na+ [cytosol]
   Genes: SLC13A3

514. HMR_6023
   AKG [cytosol] + formate [extracellular] → AKG [extracellular] + formate [cytosol]
   Genes: SLC16A6 or SLC16A3 or SLC16A1 or SLC16A4 or SLC16A5

515. (reversible) (HMR_6014_REV)
   AKG [extracellular] + pyruvate [cytosol] → AKG [cytosol] + pyruvate [extracellular]
   Genes: SLC16A6 or SLC16A3 or SLC16A1 or SLC16A4 or SLC16A5

516. HMR_6024
   AKG [cytosol] + propanoate [extracellular] → AKG [extracellular] + propanoate [cytosol]
   Genes: SLC16A6 or SLC16A3 or SLC16A1 or SLC16A4 or SLC16A5

517. (reversible) (HMR_6023_REV)
   AKG [extracellular] + formate [cytosol] → AKG [cytosol] + formate [extracellular]
   Genes: SLC16A6 or SLC16A3 or SLC16A1 or SLC16A4 or SLC16A5

518. HMR_6026
   AKG [cytosol] + L-lactate [extracellular] → AKG [extracellular] + L-lactate [cytosol]
   Genes: SLC16A6 or SLC16A3 or SLC16A1 or SLC16A4 or SLC16A5

519. (reversible) (HMR_6024_REV)
   AKG [extracellular] + propanoate [cytosol] → AKG [cytosol] + propanoate [extracellular]
   Genes: SLC16A6 or SLC16A3 or SLC16A1 or SLC16A4 or SLC16A5

520. HMR_6027
   AKG [cytosol] + butyrate [extracellular] → AKG [extracellular] + butyrate [cytosol]
   Genes: SLC16A6 or SLC16A3 or SLC16A1 or SLC16A4 or SLC16A5

521. (reversible) (HMR_6025_REV)
   acetoacetate [cytosol] + AKG [extracellular] → acetoacetate [extracellular] + AKG [cytosol]
   Genes: SLC16A6 or SLC16A3 or SLC16A1 or SLC16A4 or SLC16A5

522. (reversible) (HMR_6003_REV)
   acetoacetate [extracellular] + propanoate [cytosol] → acetoacetate [cytosol] + propanoate [extracellular]
   Genes: SLC16A6 or SLC16A3 or SLC16A1 or SLC16A4 or SLC16A5

523. (reversible) (HMR_6004_REV)
   acetoacetate [cytosol] + L-lactate [extracellular] → acetoacetate [extracellular] + L-lactate [cytosol]
   Genes: SLC16A6 or SLC16A3 or SLC16A1 or SLC16A4 or SLC16A5

524. (reversible) (HMR_6005_REV)
   acetoacetate [extracellular] + retinoate [cytosol] → acetoacetate [cytosol] + retinoate [extracellular]
   Genes: SLC16A6 or SLC16A3 or SLC16A1 or SLC16A4 or SLC16A5

525. HMR_6040
   formate [cytosol] + retinoate [extracellular] → formate [extracellular] + retinoate [cytosol]
   Genes: SLC16A6 or SLC16A3 or SLC16A1 or SLC16A4 or SLC16A5

526. HMR_6038
   formate [extracellular] + L-lactate [cytosol] → formate [cytosol] + L-lactate [extracellular]
   Genes: SLC16A6 or SLC16A3 or SLC16A1 or SLC16A4 or SLC16A5

527. HMR_6016
   formate [cytosol] + pyruvate [extracellular] → formate [extracellular] + pyruvate [cytosol]
   Genes: SLC16A6 or SLC16A3 or SLC16A1 or SLC16A4 or SLC16A5

528. HMR_6039
   butyrate [cytosol] + formate [extracellular] → butyrate [extracellular] + formate [cytosol]
   Genes: SLC16A6 or SLC16A3 or SLC16A1 or SLC16A4 or SLC16A5

529. HMR_6048
   butyrate [extracellular] + L-lactate [cytosol] → butyrate [cytosol] + L-lactate [extracellular]
   Genes: SLC16A6 or SLC16A3 or SLC16A1 or SLC16A4 or SLC16A5

530. HMR_6019
   butyrate [cytosol] + pyruvate [extracellular] → butyrate [extracellular] + pyruvate [cytosol]
   Genes: SLC16A6 or SLC16A3 or SLC16A1 or SLC16A4 or SLC16A5

531. Butyrate Transport via Proton Symport, Reversible (BUTt2r)
   butyrate [extracellular] + H+ [extracellular] → butyrate [cytosol] + H+ [cytosol]
   Genes: SLC16A1

532. HMR_6043
   butyrate [cytosol] + propanoate [extracellular] → butyrate [extracellular] + propanoate [cytosol]
   Genes: SLC16A6 or SLC16A3 or SLC16A1 or SLC16A4 or SLC16A5

533. (reversible) (HMR_6019_REV)
   butyrate [extracellular] + pyruvate [cytosol] → butyrate [cytosol] + pyruvate [extracellular]
   Genes: SLC16A6 or SLC16A3 or SLC16A1 or SLC16A4 or SLC16A5

534. HMR_6051
   butyrate [cytosol] + retinoate [extracellular] → butyrate [extracellular] + retinoate [cytosol]
   Genes: SLC16A6 or SLC16A3 or SLC16A1 or SLC16A4 or SLC16A5

535. (reversible) (HMR_6039_REV)
   butyrate [extracellular] + formate [cytosol] → butyrate [cytosol] + formate [extracellular]
   Genes: SLC16A6 or SLC16A3 or SLC16A1 or SLC16A4 or SLC16A5

536. Butyrate Mitochondrial Transport via Proton Symport, Reversible (BUTt2m)
   butyrate [cytosol] + H+ [cytosol] → H+ [mitochondria] + butyrate [mitochondria]
   Genes: SLC16A1

537. Butyrate Mitochondrial Transport via Proton Symport, Reversible (reversible) (BUTt2m_REV)
   H+ [mitochondria] + butyrate [mitochondria] → butyrate [cytosol] + H+ [cytosol]
   Genes: SLC16A1

538. (reversible) (HMR_6027_REV)
   AKG [extracellular] + butyrate [cytosol] → AKG [cytosol] + butyrate [extracellular]
   Genes: SLC16A6 or SLC16A3 or SLC16A1 or SLC16A4 or SLC16A5

539. HMR_4852
   AKG [cytosol] + malate [mitochondria] → AKG [mitochondria] + malate [cytosol]
   Genes: SLC25A11

540. HMR_6289
   AKG [mitochondria] + H+ [cytosol] + isocitrate [cytosol] → AKG [cytosol] + H+ [mitochondria] + isocitrate [mitochondria]
   Genes: SLC25A1

541. HMR_6330
   AKG [cytosol] + Pi [mitochondria] → AKG [mitochondria] + Pi [cytosol]
   Genes: SLC25A10

542. HMR_6293
   AKG [mitochondria] + cis-aconitate [cytosol] + H+ [cytosol] → AKG [cytosol] + cis-aconitate [mitochondria] + H+ [mitochondria]
   Genes: SLC25A1

543. HMR_6391
   AKG [cytosol] + GSH [mitochondria] → AKG [mitochondria] + GSH [cytosol]
   Genes: SLC25A11

544. (reversible) (HMR_4851_REV)
   AKG [mitochondria] + succinate [cytosol] → AKG [cytosol] + succinate [mitochondria]
   Genes: SLC25A10

545. HMR_0713
   AKG [cytosol] + isocitrate [peroxisome] → AKG [peroxisome] + isocitrate [cytosol]
   Genes: HIF1A

546. HMR_6290
   H+ [cytosol] + isocitrate [cytosol] + succinate [mitochondria] → H+ [mitochondria] + isocitrate [mitochondria] + succinate [cytosol]
   Genes: SLC25A1

547. HMR_4972
   citrate [cytosol] + isocitrate [mitochondria] → citrate [mitochondria] + isocitrate [cytosol]
   Genes: SLC25A1

548. HMR 4964 (HMR_4964)
   citrate [mitochondria] + H+ [mitochondria] + malate [cytosol] → citrate [cytosol] + H+ [cytosol] + malate [mitochondria]
   Genes: SLC25A1

549. HMR_6287
   citrate [cytosol] + H+ [cytosol] + succinate [mitochondria] → citrate [mitochondria] + H+ [mitochondria] + succinate [cytosol]
   Genes: SLC25A1

550. HMR_4971
   citrate [mitochondria] + PEP [cytosol] → citrate [cytosol] + PEP [mitochondria]
   Genes: SLC25A1

551. HMR_6288
   citrate [cytosol] + H+ [cytosol] + oxalate [mitochondria] → citrate [mitochondria] + H+ [mitochondria] + oxalate [cytosol]
   Genes: SLC25A1

552. HMR_6276
   cis-aconitate [cytosol] + citrate [mitochondria] → cis-aconitate [mitochondria] + citrate [cytosol]
   Genes: SLC25A1

553. HMR_6298
   cis-aconitate [mitochondria] + PEP [cytosol] → cis-aconitate [cytosol] + PEP [mitochondria]
   Genes: SLC25A1

554. HMR_6277
   cis-aconitate [cytosol] + isocitrate [mitochondria] → cis-aconitate [mitochondria] + isocitrate [cytosol]
   Genes: SLC25A1

555. Mitochondrial Carrier (Mc) Tcdb:2.A.29.7.2 (r2377)
   AKG [cytosol] + cis-aconitate [mitochondria] → AKG [mitochondria] + cis-aconitate [cytosol]
   Genes: SLC25A1

556. (reversible) (HMR_4852_REV)
   AKG [mitochondria] + malate [cytosol] → AKG [cytosol] + malate [mitochondria]
   Genes: SLC25A11

557. Mitochondrial Carrier (Mc) Tcdb:2.A.29.7.2 (r1147)
   AKG [cytosol] + isocitrate [mitochondria] → AKG [mitochondria] + isocitrate [cytosol]
   Genes: SLC25A1

558. (reversible) (HMR_6391_REV)
   AKG [mitochondria] + GSH [cytosol] → AKG [cytosol] + GSH [mitochondria]
   Genes: SLC25A11

559. Mitochondrial Carrier (Mc) Tcdb:2.A.29.7.2 (r2373)
   AKG [cytosol] + citrate [mitochondria] → AKG [mitochondria] + citrate [cytosol]
   Genes: SLC25A1

560. Mitochondrial Carrier (Mc) Tcdb:2.A.29.7.2 (reversible) (r1147_REV)
   AKG [mitochondria] + isocitrate [cytosol] → AKG [cytosol] + isocitrate [mitochondria]
   Genes: SLC25A1

561. (reversible) (HMR_6030_REV)
   2-hydroxybutyrate [extracellular] + AKG [cytosol] → 2-hydroxybutyrate [cytosol] + AKG [extracellular]
   Genes: SLC16A6 or SLC16A3 or SLC16A1 or SLC16A4 or SLC16A5

562. (reversible) (HMR_6026_REV)
   AKG [extracellular] + L-lactate [cytosol] → AKG [cytosol] + L-lactate [extracellular]
   Genes: SLC16A6 or SLC16A3 or SLC16A1 or SLC16A4 or SLC16A5

563. HMR_5998
   H+ [extracellular] + L-lactate [extracellular] → H+ [cytosol] + L-lactate [cytosol]
   Genes: SLC16A6 or SLC16A3 or SLC16A1 or SLC16A4 or SLC16A5

564. HMR_6018
   L-lactate [cytosol] + pyruvate [extracellular] → L-lactate [extracellular] + pyruvate [cytosol]
   Genes: SLC16A6 or SLC16A3 or SLC16A1 or SLC16A4 or SLC16A5

565. Transport of 15-Keto-Prostaglandin F2A, Lactate Antiport (15KPROSTGF2t), EC 3.1.1.4
   L-lactate [extracellular] + 15-Keto-Prostaglandin F2A [cytosol] → L-lactate [cytosol] + 15-Keto-Prostaglandin F2A [extracellular]

566. Transport of 15-Keto-Prostaglandin F2A, Lactate Antiport (reversible) (15KPROSTGF2t_REV), EC 3.1.1.4
   L-lactate [cytosol] + 15-Keto-Prostaglandin F2A [extracellular] → L-lactate [extracellular] + 15-Keto-Prostaglandin F2A [cytosol]

567. (reversible) (HMR_6018_REV)
   L-lactate [extracellular] + pyruvate [cytosol] → L-lactate [cytosol] + pyruvate [extracellular]
   Genes: SLC16A6 or SLC16A3 or SLC16A1 or SLC16A4 or SLC16A5

568. HMR_6042
   L-lactate [cytosol] + propanoate [extracellular] → L-lactate [extracellular] + propanoate [cytosol]
   Genes: SLC16A6 or SLC16A3 or SLC16A1 or SLC16A4 or SLC16A5

569. (reversible) (HMR_6038_REV)
   formate [cytosol] + L-lactate [extracellular] → formate [extracellular] + L-lactate [cytosol]
   Genes: SLC16A6 or SLC16A3 or SLC16A1 or SLC16A4 or SLC16A5

570. (reversible) (HMR_6016_REV)
   formate [extracellular] + pyruvate [cytosol] → formate [cytosol] + pyruvate [extracellular]
   Genes: SLC16A6 or SLC16A3 or SLC16A1 or SLC16A4 or SLC16A5

571. HMR_6037
   formate [cytosol] + propanoate [extracellular] → formate [extracellular] + propanoate [cytosol]
   Genes: SLC16A6 or SLC16A3 or SLC16A1 or SLC16A4 or SLC16A5

572. (reversible) (HMR_6037_REV)
   formate [extracellular] + propanoate [cytosol] → formate [cytosol] + propanoate [extracellular]
   Genes: SLC16A6 or SLC16A3 or SLC16A1 or SLC16A4 or SLC16A5

573. HMR_6529
   chloride [extracellular] + 2 formate [cytosol] → chloride [cytosol] + 2 formate [extracellular]
   Genes: SLC26A4

574. HMR_5990
   chloride [cytosol] + K+ [cytosol] → chloride [extracellular] + K+ [extracellular]
   Genes: SLC12A7 or SLC12A4 or SLC12A5 or SLC12A6

575. HMR_4956
   2 chloride [extracellular] + K+ [extracellular] + Na+ [extracellular] → 2 chloride [cytosol] + K+ [cytosol] + Na+ [cytosol]
   Genes: SLC12A2

576. Bicarbonate Transport (HCl/ (Hcl/NaHCO3 Exchange) (NAHCO3_HCLt)
   chloride [cytosol] + H+ [cytosol] + HCO3- [extracellular] + Na+ [extracellular] → chloride [extracellular] + H+ [extracellular] + HCO3- [cytosol] + Na+ [cytosol]
   Genes: SLC4A8

577. HMR_5454
   chloride [extracellular] + 2 Na+ [extracellular] + taurine [extracellular] → chloride [cytosol] + 2 Na+ [cytosol] + taurine [cytosol]
   Genes: SLC6A6

578. Betaine Transport by Bgt (reversible) (BETBGTtc_REV)
   betaine [cytosol] + chloride [cytosol] + Na+ [cytosol] → betaine [extracellular] + chloride [extracellular] + Na+ [extracellular]
   Genes: SLC6A12

579. HMR_8889
   betaine [extracellular] + 2 Na+ [extracellular] → betaine [cytosol] + 2 Na+ [cytosol]
   Genes: SLC6A12

580. HMR 9603 (HMR_9603)
   betaine [extracellular] + 2 chloride [extracellular] + 3 Na+ [extracellular] → betaine [cytosol] + 2 chloride [cytosol] + 3 Na+ [cytosol]
   Genes: SLC6A12

581. GABA Transport by Bgt (reversible) (GABABGTtc_REV)
   4-aminobutyrate [cytosol] + chloride [cytosol] + Na+ [cytosol] → 4-aminobutyrate [extracellular] + chloride [extracellular] + Na+ [extracellular]
   Genes: SLC6A12

582. HMR_4691
   4-aminobutyrate [extracellular] + 2 Na+ [extracellular] → 4-aminobutyrate [cytosol] + 2 Na+ [cytosol]
   Genes: SLC6A12

583. HMR_4692
   4-aminobutyrate [cytosol] → 4-aminobutyrate [mitochondria]

584. (reversible) (HMR_4692_REV)
   4-aminobutyrate [mitochondria] → 4-aminobutyrate [cytosol]

585. HMR_8354
   4-aminobutyrate [extracellular] + H+ [extracellular] → 4-aminobutyrate [cytosol] + H+ [cytosol]
   Genes: SLC36A1

586. HMR 9604 (HMR_9604)
   4-aminobutyrate [extracellular] + 2 chloride [extracellular] + 3 Na+ [extracellular] → 4-aminobutyrate [cytosol] + 2 chloride [cytosol] + 3 Na+ [cytosol]
   Genes: SLC6A12

587. GABA Transport by Bgt (GABABGTtc)
   4-aminobutyrate [extracellular] + chloride [extracellular] + Na+ [extracellular] → 4-aminobutyrate [cytosol] + chloride [cytosol] + Na+ [cytosol]
   Genes: SLC6A12

588. HMR_6525
   chloride [extracellular] + HCO3- [cytosol] → chloride [cytosol] + HCO3- [extracellular]
   Genes: CELSR3 or SLC26A4 or SLC4A3 or SLC4A2

589. Transport of Taurodeoxycholate, Antiport with Bicarbonate (C05463t2)
   HCO3- [extracellular] + taurodeoxycholate [cytosol] → HCO3- [cytosol] + taurodeoxycholate [extracellular]

590. HMR_1878
   HCO3- [cytosol] + taurocholate [extracellular] → HCO3- [extracellular] + taurocholate [cytosol]
   Genes: SLCO4A1

591. (reversible) (HMR_1906_REV)
   acetylcholine [cytosol] + HCO3- [extracellular] + S-glutathionyl-ethacrynic acid [extracellular] → acetylcholine [extracellular] + HCO3- [cytosol] + S-glutathionyl-ethacrynic acid [cytosol]
   Genes: SLC7A9

592. HMR_1906
   acetylcholine [extracellular] + HCO3- [cytosol] + S-glutathionyl-ethacrynic acid [cytosol] → acetylcholine [cytosol] + HCO3- [extracellular] + S-glutathionyl-ethacrynic acid [extracellular]
   Genes: SLC7A9

593. (reversible) (HMR_4433_REV)
   glutathionyl-leukotriene C4 [extracellular] + HCO3- [extracellular] + histamine [cytosol] → glutathionyl-leukotriene C4 [cytosol] + HCO3- [cytosol] + histamine [extracellular]
   Genes: SLCO1A2 and SLCO1B3

594. HMR_4433
   glutathionyl-leukotriene C4 [cytosol] + HCO3- [cytosol] + histamine [extracellular] → glutathionyl-leukotriene C4 [extracellular] + HCO3- [extracellular] + histamine [cytosol]
   Genes: SLCO1A2 and SLCO1B3

595. (reversible) (HMR_6086_REV)
   glutathionyl-leukotriene C4 [extracellular] + HCO3- [extracellular] + sulfoglycolithocholate [cytosol] → glutathionyl-leukotriene C4 [cytosol] + HCO3- [cytosol] + sulfoglycolithocholate [extracellular]
   Genes: SLCO1A2 and SLCO1B3

596. HMR_5443
   ATP [cytosol] + glutathionyl-leukotriene C4 [cytosol] + H2O [cytosol] → ADP [cytosol] + glutathionyl-leukotriene C4 [extracellular] + H+ [cytosol] + Pi [cytosol]
   Genes: ABCC5

597. HMR_6086
   glutathionyl-leukotriene C4 [cytosol] + HCO3- [cytosol] + sulfoglycolithocholate [extracellular] → glutathionyl-leukotriene C4 [extracellular] + HCO3- [extracellular] + sulfoglycolithocholate [cytosol]
   Genes: SLCO1A2 and SLCO1B3

598. (reversible) (HMR_6067_REV)
   GSH [extracellular] + HCO3- [extracellular] + sulfotaurolithocholate [cytosol] → GSH [cytosol] + HCO3- [cytosol] + sulfotaurolithocholate [extracellular]
   Genes: SLCO1A2 and SLCO1B3

599. HMR_5442
   ATP [cytosol] + GSH [cytosol] + H2O [cytosol] → ADP [cytosol] + GSH [extracellular] + H+ [cytosol] + Pi [cytosol]
   Genes: ABCC5

600. HMR_6067
   GSH [cytosol] + HCO3- [cytosol] + sulfotaurolithocholate [extracellular] → GSH [extracellular] + HCO3- [extracellular] + sulfotaurolithocholate [cytosol]
   Genes: SLCO1A2 and SLCO1B3

601. (reversible) (HMR_6131_REV)
   estrone 3-sulfate [cytosol] + HCO3- [extracellular] + S-glutathionyl-2-4-dinitrobenzene [extracellular] → estrone 3-sulfate [extracellular] + HCO3- [cytosol] + S-glutathionyl-2-4-dinitrobenzene [cytosol]
   Genes: SLCO1B1

602. HMR_6129
   estrone 3-sulfate [extracellular] + HCO3- [cytosol] → estrone 3-sulfate [cytosol] + HCO3- [extracellular]
   Genes: SLCO4A1 or SLCO3A1

603. HMR 7944 (HMR_7944)
   estrone 3-sulfate [cytosol] → estrone 3-sulfate [endoplasmic reticulum]

604. (reversible) (HMR_7944_REV)
   estrone 3-sulfate [endoplasmic reticulum] → estrone 3-sulfate [cytosol]

605. 12-Dehydrocholic acid transport via bicarbonate countertransport (reversible) (12DHCHOLt_REV)
   HCO3- [extracellular] + 12-Dehydrocholic acid; 12-Oxodeoxycholic acid; 12oxo-3alpha,7alpha-Dihydroxy-5beta-cholan-24-oic acid [cytosol] → HCO3- [cytosol] + 12-Dehydrocholic acid; 12-Oxodeoxycholic acid; 12oxo-3alpha,7alpha-Dihydroxy-5beta-cholan-24-oic acid [extracellular]
   Genes: SLC51A

606. 12-Dehydrocholic acid transport via bicarbonate countertransport (12DHCHOLt)
   HCO3- [cytosol] + 12-Dehydrocholic acid; 12-Oxodeoxycholic acid; 12oxo-3alpha,7alpha-Dihydroxy-5beta-cholan-24-oic acid [extracellular] → HCO3- [extracellular] + 12-Dehydrocholic acid; 12-Oxodeoxycholic acid; 12oxo-3alpha,7alpha-Dihydroxy-5beta-cholan-24-oic acid [cytosol]
   Genes: SLC51A

607. 12-Dehydrocholic acid ABC bile acid transporter (12DHCHOLabc)
   ATP [cytosol] + H2O [cytosol] + 12-Dehydrocholic acid; 12-Oxodeoxycholic acid; 12oxo-3alpha,7alpha-Dihydroxy-5beta-cholan-24-oic acid [cytosol] → ADP [cytosol] + H+ [cytosol] + Pi [cytosol] + 12-Dehydrocholic acid; 12-Oxodeoxycholic acid; 12oxo-3alpha,7alpha-Dihydroxy-5beta-cholan-24-oic acid [extracellular]
   Genes: ABCC2 or ABCC4

608. 3-Dehydrochenodeoxycholic acid transport via bicarbonate countertransport (reversible) (3DHCDCHOLt_REV)
   HCO3- [extracellular] + 3-Dehydrochenodeoxychollyc acid; 7oxo-3alpha-hydroxy-5beta-cholan-24-oic acid [cytosol] → HCO3- [cytosol] + 3-Dehydrochenodeoxychollyc acid; 7oxo-3alpha-hydroxy-5beta-cholan-24-oic acid [extracellular]
   Genes: SLC51A

609. 3-Dehydrochenodeoxycholic acid transport via bicarbonate countertransport (3DHCDCHOLt)
   HCO3- [cytosol] + 3-Dehydrochenodeoxychollyc acid; 7oxo-3alpha-hydroxy-5beta-cholan-24-oic acid [extracellular] → HCO3- [extracellular] + 3-Dehydrochenodeoxychollyc acid; 7oxo-3alpha-hydroxy-5beta-cholan-24-oic acid [cytosol]
   Genes: SLC51A

610. 3-Dehydrochenodeoxycholic acid ABC bile acid transporter (3DHCDCHOLabc)
   ATP [cytosol] + H2O [cytosol] + 3-Dehydrochenodeoxychollyc acid; 7oxo-3alpha-hydroxy-5beta-cholan-24-oic acid [cytosol] → ADP [cytosol] + H+ [cytosol] + Pi [cytosol] + 3-Dehydrochenodeoxychollyc acid; 7oxo-3alpha-hydroxy-5beta-cholan-24-oic acid [extracellular]
   Genes: ABCC2 or ABCC4

611. 3-Dehydrocholic acid  transport via bicarbonate countertransport (reversible) (3DHCHOLt_REV)
   HCO3- [extracellular] + 3-Dehydrocholic acid; 3oxo-7alpha,12alpha-Dihydroxy-5beta-cholan-24-oic acid [cytosol] → HCO3- [cytosol] + 3-Dehydrocholic acid; 3oxo-7alpha,12alpha-Dihydroxy-5beta-cholan-24-oic acid [extracellular]
   Genes: SLC51A

612. 3-Dehydrocholic acid  transport via bicarbonate countertransport (3DHCHOLt)
   HCO3- [cytosol] + 3-Dehydrocholic acid; 3oxo-7alpha,12alpha-Dihydroxy-5beta-cholan-24-oic acid [extracellular] → HCO3- [extracellular] + 3-Dehydrocholic acid; 3oxo-7alpha,12alpha-Dihydroxy-5beta-cholan-24-oic acid [cytosol]
   Genes: SLC51A

613. 3-Dehydrocholic acid  ABC bile acid transporter (3DHCHOLabc)
   ATP [cytosol] + H2O [cytosol] + 3-Dehydrocholic acid; 3oxo-7alpha,12alpha-Dihydroxy-5beta-cholan-24-oic acid [cytosol] → ADP [cytosol] + H+ [cytosol] + Pi [cytosol] + 3-Dehydrocholic acid; 3oxo-7alpha,12alpha-Dihydroxy-5beta-cholan-24-oic acid [extracellular]
   Genes: ABCC2 or ABCC4

614. 3-dehydro-deoxycholic acid transport via bicarbonate countertransport (reversible) (3DHDCAt_REV)
   HCO3- [extracellular] + 3-dehydro-Deoxycholate [cytosol] → HCO3- [cytosol] + 3-dehydro-Deoxycholate [extracellular]
   Genes: SLC51A

615. 3-dehydro-deoxycholic acid transport via bicarbonate countertransport (3DHDCAt)
   HCO3- [cytosol] + 3-dehydro-Deoxycholate [extracellular] → HCO3- [extracellular] + 3-dehydro-Deoxycholate [cytosol]
   Genes: SLC51A

616. 3-dehydro-deoxycholic acid ABC bile acid transporter (3DHDCAabc)
   ATP [cytosol] + H2O [cytosol] + 3-dehydro-Deoxycholate [cytosol] → ADP [cytosol] + H+ [cytosol] + Pi [cytosol] + 3-dehydro-Deoxycholate [extracellular]
   Genes: ABCC2

617. 3-dehydro-lithocholic acid transport via bicarbonate countertransport (reversible) (3DHLCAt_REV)
   HCO3- [extracellular] + 3-dehydro-Lithocholate [cytosol] → HCO3- [cytosol] + 3-dehydro-Lithocholate [extracellular]
   Genes: SLC51A

618. 3-dehydro-lithocholic acid transport via bicarbonate countertransport (3DHLCAt)
   HCO3- [cytosol] + 3-dehydro-Lithocholate [extracellular] → HCO3- [extracellular] + 3-dehydro-Lithocholate [cytosol]
   Genes: SLC51A

619. 3-dehydro-lithocholic acid ABC bile acid transporter (3DHLCAabc)
   ATP [cytosol] + H2O [cytosol] + 3-dehydro-Lithocholate [cytosol] → ADP [cytosol] + H+ [cytosol] + Pi [cytosol] + 3-dehydro-Lithocholate [extracellular]
   Genes: ABCC2

620. 7-Dehydrochenodeoxycholic acid transport via bicarbonate countertransport (reversible) (7DHCDCHOLt_REV)
   HCO3- [extracellular] + 7-Dehydrochenodeoxycholic acid; 7oxo-3alpha-hydroxy-5beta-cholan-24-oic acid [cytosol] → HCO3- [cytosol] + 7-Dehydrochenodeoxycholic acid; 7oxo-3alpha-hydroxy-5beta-cholan-24-oic acid [extracellular]
   Genes: SLC51A

621. 7-Dehydrochenodeoxycholic acid transport via bicarbonate countertransport (7DHCDCHOLt)
   HCO3- [cytosol] + 7-Dehydrochenodeoxycholic acid; 7oxo-3alpha-hydroxy-5beta-cholan-24-oic acid [extracellular] → HCO3- [extracellular] + 7-Dehydrochenodeoxycholic acid; 7oxo-3alpha-hydroxy-5beta-cholan-24-oic acid [cytosol]
   Genes: SLC51A

622. 7-Dehydrochenodeoxycholic acid ABC bile acid transporter (7DHCDCHOLabc)
   ATP [cytosol] + H2O [cytosol] + 7-Dehydrochenodeoxycholic acid; 7oxo-3alpha-hydroxy-5beta-cholan-24-oic acid [cytosol] → ADP [cytosol] + H+ [cytosol] + Pi [cytosol] + 7-Dehydrochenodeoxycholic acid; 7oxo-3alpha-hydroxy-5beta-cholan-24-oic acid [extracellular]
   Genes: ABCC2 or ABCC4

623. 7-Dehydrocholic acid transport via bicarbonate countertransport (reversible) (7DHCHOLt_REV)
   HCO3- [extracellular] + 7-Dehydrocholic acid; 7-Oxodeoxycholic acid; 7oxo-3alpha,12alpha-Dihydroxy-5beta-cholan-24-oic acid [cytosol] → HCO3- [cytosol] + 7-Dehydrocholic acid; 7-Oxodeoxycholic acid; 7oxo-3alpha,12alpha-Dihydroxy-5beta-cholan-24-oic acid [extracellular]
   Genes: SLC51A

624. 7-Dehydrocholic acid transport via bicarbonate countertransport (7DHCHOLt)
   HCO3- [cytosol] + 7-Dehydrocholic acid; 7-Oxodeoxycholic acid; 7oxo-3alpha,12alpha-Dihydroxy-5beta-cholan-24-oic acid [extracellular] → HCO3- [extracellular] + 7-Dehydrocholic acid; 7-Oxodeoxycholic acid; 7oxo-3alpha,12alpha-Dihydroxy-5beta-cholan-24-oic acid [cytosol]
   Genes: SLC51A

625. 7-Dehydrocholic acid ABC bile acid transporter (7DHCHOLabc)
   ATP [cytosol] + H2O [cytosol] + 7-Dehydrocholic acid; 7-Oxodeoxycholic acid; 7oxo-3alpha,12alpha-Dihydroxy-5beta-cholan-24-oic acid [cytosol] → ADP [cytosol] + H+ [cytosol] + Pi [cytosol] + 7-Dehydrocholic acid; 7-Oxodeoxycholic acid; 7oxo-3alpha,12alpha-Dihydroxy-5beta-cholan-24-oic acid [extracellular]
   Genes: ABCC2 or ABCC4

626. Cholic acid 3-sulfate transport via bicarbonate countertransport (reversible) (CA3St_REV)
   HCO3- [extracellular] + Cholic acid 3-sulfate [cytosol] → HCO3- [cytosol] + Cholic acid 3-sulfate [extracellular]
   Genes: SLCO1B3

627. Cholic acid 3-sulfate transport via bicarbonate countertransport (CA3St)
   HCO3- [cytosol] + Cholic acid 3-sulfate [extracellular] → HCO3- [extracellular] + Cholic acid 3-sulfate [cytosol]
   Genes: SLCO1B3

628. Cholic acid 3-sulfate ABC bile acid transporter (CA3Sabc)
   ATP [cytosol] + H2O [cytosol] + Cholic acid 3-sulfate [cytosol] → ADP [cytosol] + H+ [cytosol] + Pi [cytosol] + Cholic acid 3-sulfate [extracellular]
   Genes: ABCC2 or ABCG2 or ABCC4

629. Coprostanol transport via bicarbonate countertransport (reversible) (COPROSTt_REV)
   HCO3- [extracellular] + Coprostanol [cytosol] → HCO3- [cytosol] + Coprostanol [extracellular]
   Genes: SLC51A

630. Coprostanol transport via bicarbonate countertransport (COPROSTt)
   HCO3- [cytosol] + Coprostanol [extracellular] → HCO3- [extracellular] + Coprostanol [cytosol]
   Genes: SLC51A

631. Coprostanol ABC bile acid transporter (COPROSTabc)
   ATP [cytosol] + H2O [cytosol] + Coprostanol [cytosol] → ADP [cytosol] + H+ [cytosol] + Pi [cytosol] + Coprostanol [extracellular]
   Genes: ABCC2 or ABCC4

632. Deoxycholic acid 3-sulfate transport via bicarbonate countertransport (reversible) (DCA3St_REV)
   HCO3- [extracellular] + Deoxycholic acid 3-sulfate [cytosol] → HCO3- [cytosol] + Deoxycholic acid 3-sulfate [extracellular]
   Genes: SLCO1B3

633. Deoxycholic acid 3-sulfate transport via bicarbonate countertransport (DCA3St)
   HCO3- [cytosol] + Deoxycholic acid 3-sulfate [extracellular] → HCO3- [extracellular] + Deoxycholic acid 3-sulfate [cytosol]
   Genes: SLCO1B3

634. Deoxycholic acid 3-sulfate ABC bile acid transporter (DCA3Sabc)
   ATP [cytosol] + H2O [cytosol] + Deoxycholic acid 3-sulfate [cytosol] → ADP [cytosol] + H+ [cytosol] + Pi [cytosol] + Deoxycholic acid 3-sulfate [extracellular]
   Genes: ABCC2 or ABCG2 or ABCC4

635. Glycocholic acid 3-sulfate transport via bicarbonate countertransport (reversible) (GCA3St_REV)
   HCO3- [extracellular] + Glycocholic acid 3-sulfate [cytosol] → HCO3- [cytosol] + Glycocholic acid 3-sulfate [extracellular]
   Genes: SLCO1B3

636. Glycocholic acid 3-sulfate transport via bicarbonate countertransport (GCA3St)
   HCO3- [cytosol] + Glycocholic acid 3-sulfate [extracellular] → HCO3- [extracellular] + Glycocholic acid 3-sulfate [cytosol]
   Genes: SLCO1B3

637. Glycocholic acid 3-sulfate ABC bile acid transporter (GCA3Sabc)
   ATP [cytosol] + H2O [cytosol] + Glycocholic acid 3-sulfate [cytosol] → ADP [cytosol] + H+ [cytosol] + Pi [cytosol] + Glycocholic acid 3-sulfate [extracellular]
   Genes: ABCC2 or ABCG2 or ABCC4

638. Glycochenodeoxycholic acid 3-sulfate via bicarbonate countertransport (reversible) (GCDCA3St_REV)
   HCO3- [extracellular] + Glycochenodeoxycholic acid 3-sulfate [cytosol] → HCO3- [cytosol] + Glycochenodeoxycholic acid 3-sulfate [extracellular]
   Genes: SLCO1B3

639. Glycochenodeoxycholic acid 3-sulfate via bicarbonate countertransport (GCDCA3St)
   HCO3- [cytosol] + Glycochenodeoxycholic acid 3-sulfate [extracellular] → HCO3- [extracellular] + Glycochenodeoxycholic acid 3-sulfate [cytosol]
   Genes: SLCO1B3

640. Glycochenodeoxycholic acid 3-sulfate ABC bile acid transporter (GCDCA3Sabc)
   ATP [cytosol] + H2O [cytosol] + Glycochenodeoxycholic acid 3-sulfate [cytosol] → ADP [cytosol] + H+ [cytosol] + Pi [cytosol] + Glycochenodeoxycholic acid 3-sulfate [extracellular]
   Genes: ABCC2 or ABCG2 or ABCC4

641. Glycodeoxycholic acid 3-sulfate via bicarbonate countertransport (reversible) (GDCA3St_REV)
   HCO3- [extracellular] + Glycodeoxycholic acid 3-sulfate [cytosol] → HCO3- [cytosol] + Glycodeoxycholic acid 3-sulfate [extracellular]
   Genes: SLCO1B3

642. Glycodeoxycholic acid 3-sulfate via bicarbonate countertransport (GDCA3St)
   HCO3- [cytosol] + Glycodeoxycholic acid 3-sulfate [extracellular] → HCO3- [extracellular] + Glycodeoxycholic acid 3-sulfate [cytosol]
   Genes: SLCO1B3

643. Glycodeoxycholic acid 3-sulfate ABC bile acid transporter (GDCA3Sabc)
   ATP [cytosol] + H2O [cytosol] + Glycodeoxycholic acid 3-sulfate [cytosol] → ADP [cytosol] + H+ [cytosol] + Pi [cytosol] + Glycodeoxycholic acid 3-sulfate [extracellular]
   Genes: ABCC2 or ABCG2 or ABCC4

644. Glycoursodeoxycholic acid 3-sulfate via bicarbonate countertransport (reversible) (GUDCA3St_REV)
   HCO3- [extracellular] + Glycoursodeoxycholic acid 3-sulfate [cytosol] → HCO3- [cytosol] + Glycoursodeoxycholic acid 3-sulfate [extracellular]
   Genes: SLCO1B3

645. Glycoursodeoxycholic acid 3-sulfate via bicarbonate countertransport (GUDCA3St)
   HCO3- [cytosol] + Glycoursodeoxycholic acid 3-sulfate [extracellular] → HCO3- [extracellular] + Glycoursodeoxycholic acid 3-sulfate [cytosol]
   Genes: SLCO1B3

646. Glycoursodeoxycholic acid 3-sulfate ABC bile acid transporter (GUDCA3Sabc)
   ATP [cytosol] + H2O [cytosol] + Glycoursodeoxycholic acid 3-sulfate [cytosol] → ADP [cytosol] + H+ [cytosol] + Pi [cytosol] + Glycoursodeoxycholic acid 3-sulfate [extracellular]
   Genes: ABCC2 or ABCG2 or ABCC4

647. hyocholic acid transport via bicarbonate countertransport (reversible) (HYOCHOLt_REV)
   HCO3- [extracellular] + Hyocholic acid; gamma-Muricholate [cytosol] → HCO3- [cytosol] + Hyocholic acid; gamma-Muricholate [extracellular]
   Genes: SLC51A

648. hyocholic acid transport via bicarbonate countertransport (HYOCHOLt)
   HCO3- [cytosol] + Hyocholic acid; gamma-Muricholate [extracellular] → HCO3- [extracellular] + Hyocholic acid; gamma-Muricholate [cytosol]
   Genes: SLC51A

649. hyocholic acid ABC bile acid transporter (HYOCHOLabc)
   ATP [cytosol] + H2O [cytosol] + Hyocholic acid; gamma-Muricholate [cytosol] → ADP [cytosol] + H+ [cytosol] + Pi [cytosol] + Hyocholic acid; gamma-Muricholate [extracellular]
   Genes: ABCC2

650. Bile salt transport (hyocholic acid) (HYOCHOLtr)
   Hyocholic acid; gamma-Muricholate [cytosol] → Hyocholic acid; gamma-Muricholate [endoplasmic reticulum]

651. Bile salt transport (hyocholic acid) (reversible) (HYOCHOLtr_REV)
   Hyocholic acid; gamma-Muricholate [endoplasmic reticulum] → Hyocholic acid; gamma-Muricholate [cytosol]

652. Isochenodeoxycholic acid transport via bicarbonate countertransport (reversible) (ICDCHOLt_REV)
   HCO3- [extracellular] + Isochenodeoxycholic acid; 3beta,7alpha-Dihydroxy-5beta-cholanic acid [cytosol] → HCO3- [cytosol] + Isochenodeoxycholic acid; 3beta,7alpha-Dihydroxy-5beta-cholanic acid [extracellular]
   Genes: SLC51A

653. Isochenodeoxycholic acid transport via bicarbonate countertransport (ICDCHOLt)
   HCO3- [cytosol] + Isochenodeoxycholic acid; 3beta,7alpha-Dihydroxy-5beta-cholanic acid [extracellular] → HCO3- [extracellular] + Isochenodeoxycholic acid; 3beta,7alpha-Dihydroxy-5beta-cholanic acid [cytosol]
   Genes: SLC51A

654. Isochenodeoxycholic acid ABC bile acid transporter (ICDCHOLabc)
   ATP [cytosol] + H2O [cytosol] + Isochenodeoxycholic acid; 3beta,7alpha-Dihydroxy-5beta-cholanic acid [cytosol] → ADP [cytosol] + H+ [cytosol] + Pi [cytosol] + Isochenodeoxycholic acid; 3beta,7alpha-Dihydroxy-5beta-cholanic acid [extracellular]
   Genes: ABCC2 or ABCC4

655. Isocholic acid transport via bicarbonate countertransport (reversible) (ISOCHOLt_REV)
   HCO3- [extracellular] + Isochenodeoxycholic acid; 3beta,7alpha,12alpha-Trihydroxy-5beta-cholanic acid [cytosol] → HCO3- [cytosol] + Isochenodeoxycholic acid; 3beta,7alpha,12alpha-Trihydroxy-5beta-cholanic acid [extracellular]
   Genes: SLC51A